# Cardiolipin Biosynthesis CL(14:1(9Z)/14:1(9Z)/20:0/24:1(9Z)) (PW010690)

Organism: Saccharomyces cerevisiae S288C
Source: YMDB

## Proteins
Probable 1-acyl-sn-glycerol-3-phosphate acyltransferase (SLC1, YDL052C, P33333); Glycerol-3-phosphate O-acyltransferase 1 (GPT1, YBL011W, P32784); Glycerol-3-phosphate O-acyltransferase 2 (GPT2, YKR067W, P36148); Lysophospholipid acyltransferase (ALE1, YOR175C, Q08548); CDP-diacylglycerol--glycerol-3-phosphate 3-phosphatidyltransferase (PGS1, YCL004W, P25578); Phosphatidate cytidylyltransferase (CDS1, YBR029C, P38221); Cardiolipin synthase (CRD1, YDL142C, Q07560); Lipase 5 (TGL5, YOR081C, Q12043); Lipase 4 (TGL4, YKR089C, P36165); Phosphatidylglycerophosphatase GEP4, mitochondrial (GEP4, YHR100C, P38812); Taz1p (N1NWI7); Cld1p (N1P9W4); Mitochondrial distribution and morphology protein 35 (MDM35, YKL053C-A, O60200); Mitochondrial distribution and morphology protein 10 (MDM10, YAL010C, P18409); Maintenance of mitochondrial morphology protein 1 (MMM1, YLL006W, P41800); Mitochondrial distribution and morphology protein 34 (MDM34, YGL219C, P53083); Phosphatidate cytidylyltransferase, mitochondrial (TAM41, YGR046W, P53230); Protein UPS1, mitochondrial (UPS1, YLR193C, Q05776); Lysophosphatidic acid:oleoyl-CoA acyltransferase 1 (LOA1, YPR139C, Q06508); Mitochondrial distribution and morphology protein 12 (MDM12, YOL009C, Q92328)

## Metabolites
Coenzyme A; Glycerol 3-phosphate; Pyrophosphate; LPA(16:0/0:0); Cytidine triphosphate; Palmityl-CoA; Dihydroxyacetone phosphate; Cytidine monophosphate; NADPH; NADP; hexadec-2-enoyl-CoA; palmitoyl-CoA; hydron; water; phosphate; PA(16:0/16:1(9Z)); CL(14:1(9Z)/14:1(9Z)/20:0/24:1(9Z)); 1-MLCL(0:0/16:0/16:0/16:0); 2-MLCL(16:0/16:0/16:0/0:0); CDP-DG(14:1(9Z)/14:1(9Z)); CDP-DG(20:0/24:1(9Z)); PA(14:1(9Z)/14:1(9Z)); PGP(16:0/16:0); PG(16:0/16:0); Glycerone phosphate

## Reactions of these enzymes among the pathway's metabolites
1. PA(14:1(9Z)/14:1(9Z)) + Hydrogen Ion + Cytidine triphosphate => Pyrophosphate + CDP-DG(14:1(9Z)/14:1(9Z)); enzyme: Phosphatidate cytidylyltransferase (CDS1), Phosphatidate cytidylyltransferase, mitochondrial (TAM41)
2. CDP-DG(14:1(9Z)/14:1(9Z)) + Glycerol 3-phosphate => PGP(16:0/16:0) + Hydrogen Ion + Cytidine monophosphate; enzyme: CDP-diacylglycerol--glycerol-3-phosphate 3-phosphatidyltransferase (PGS1)
3. PGP(16:0/16:0) + water => phosphate + PG(16:0/16:0); enzyme: Phosphatidylglycerophosphatase GEP4, mitochondrial (GEP4)
4. PG(16:0/16:0) + CDP-DG(20:0/24:1(9Z)) => Cytidine monophosphate + Hydrogen Ion + CL(14:1(9Z)/14:1(9Z)/20:0/24:1(9Z)); enzyme: Cardiolipin synthase (CRD1)
5. CL(14:1(9Z)/14:1(9Z)/20:0/24:1(9Z)) => 1-MLCL(0:0/16:0/16:0/16:0); enzyme: Cld1p (N1P9W4)
6. 2-MLCL(16:0/16:0/16:0/0:0) => CL(14:1(9Z)/14:1(9Z)/20:0/24:1(9Z)); enzyme: Taz1p (N1NWI7)